Cardiolipin Biosynthesis CL(15:1(11Z)/15:1(11Z)/20:0/20:1(13Z)) (PW011902)

Organism: Saccharomyces cerevisiae S288C
Source: YMDB

Reactions of these enzymes among the pathway's metabolites:
1. PA(15:1(11Z)/15:1(11Z)) + Hydrogen Ion + Cytidine triphosphate => Pyrophosphate + CDP-DG(15:1(11Z)/15:1(11Z)); enzyme: Phosphatidate cytidylyltransferase (CDS1), Phosphatidate cytidylyltransferase, mitochondrial (TAM41)
2. CDP-DG(15:1(11Z)/15:1(11Z)) + Glycerol 3-phosphate => PGP(15:1(11Z)/15:1(11Z)) + Hydrogen Ion + Cytidine monophosphate; enzyme: CDP-diacylglycerol--glycerol-3-phosphate 3-phosphatidyltransferase (PGS1)
3. PGP(15:1(11Z)/15:1(11Z)) + Water => Phosphate + PG(15:1(11Z)/15:1(11Z)); enzyme: Phosphatidylglycerophosphatase GEP4, mitochondrial (GEP4)
4. PG(15:1(11Z)/15:1(11Z)) + CDP-DG(20:0/20:1(13Z)) => Cytidine monophosphate + Hydrogen Ion + CL(15:1(11Z)/15:1(11Z)/20:0/20:1(13Z)); enzyme: Cardiolipin synthase (CRD1)
5. CL(15:1(11Z)/15:1(11Z)/20:0/20:1(13Z)) => 1-MLCL(0:0/16:0/16:0/16:0); enzyme: Cld1p (N1P9W4)
6. 2-MLCL(16:0/16:0/16:0/0:0) => CL(15:1(11Z)/15:1(11Z)/20:0/20:1(13Z)); enzyme: Taz1p (N1NWI7)

Proteins:
Probable 1-acyl-sn-glycerol-3-phosphate acyltransferase (SLC1, YDL052C, P33333); Glycerol-3-phosphate O-acyltransferase 1 (GPT1, YBL011W, P32784); Glycerol-3-phosphate O-acyltransferase 2 (GPT2, YKR067W, P36148); Lysophospholipid acyltransferase (ALE1, YOR175C, Q08548); CDP-diacylglycerol--glycerol-3-phosphate 3-phosphatidyltransferase (PGS1, YCL004W, P25578); Phosphatidate cytidylyltransferase (CDS1, YBR029C, P38221); Cardiolipin synthase (CRD1, YDL142C, Q07560); Lipase 5 (TGL5, YOR081C, Q12043); Lipase 4 (TGL4, YKR089C, P36165); Phosphatidylglycerophosphatase GEP4, mitochondrial (GEP4, YHR100C, P38812); Taz1p (N1NWI7); Cld1p (N1P9W4); Mitochondrial distribution and morphology protein 35 (MDM35, YKL053C-A, O60200); Mitochondrial distribution and morphology protein 10 (MDM10, YAL010C, P18409); Maintenance of mitochondrial morphology protein 1 (MMM1, YLL006W, P41800); Mitochondrial distribution and morphology protein 34 (MDM34, YGL219C, P53083); Phosphatidate cytidylyltransferase, mitochondrial (TAM41, YGR046W, P53230); Protein UPS1, mitochondrial (UPS1, YLR193C, Q05776); Lysophosphatidic acid:oleoyl-CoA acyltransferase 1 (LOA1, YPR139C, Q06508); Mitochondrial distribution and morphology protein 12 (MDM12, YOL009C, Q92328)

Metabolites:
Coenzyme A; Glycerol 3-phosphate; Pyrophosphate; LPA(16:0/0:0); Cytidine triphosphate; Palmityl-CoA; Dihydroxyacetone phosphate; Cytidine monophosphate; NADPH; NADP; hexadec-2-enoyl-CoA; palmitoyl-CoA; hydron; water; phosphate; PA(16:0/16:1(9Z)); CL(15:1(11Z)/15:1(11Z)/20:0/20:1(13Z)); 1-MLCL(0:0/16:0/16:0/16:0); 2-MLCL(16:0/16:0/16:0/0:0); CDP-DG(15:1(11Z)/15:1(11Z)); CDP-DG(20:0/20:1(13Z)); PA(15:1(11Z)/15:1(11Z)); PGP(15:1(11Z)/15:1(11Z)); PG(15:1(11Z)/15:1(11Z)); Glycerone phosphate